One subsystem of Pseudomonas_aeruginosa_X78812_SEED_model (liaochen1988/Source_code_for_Pseudomonas_Metabolomics_Paper), a genome-scale metabolic model of Pseudomonas aeruginosa: 3 reactions and 4 genes.
The model file names no subsystems; reactions are grouped by the subsystem or pathway that their identifiers have in BiGG, VMH, KEGG or MetaCyc, so a group may be only a fragment of its pathway.

- D-Mucic acid => H2O + 5-Dehydro-4-deoxy-D-glucarate in the cytosol_0. galactarate hydro lyase 5 dehydro 4 deoxy D glucarate forming (EC 4.2.1.42), encoded by fig|287.6638.peg.5504.
- Phosphate + H+ + GDP-L-galactose <=> GDP + L-Galactose 1-phosphate in the cytosol_0. rxn07493 (EC 2.7.7.-, 2.7.7.69), encoded by fig|287.6638.peg.623.
- 2-Dehydro-3-deoxy-L-pentonate => H2O + 2,5-Dioxopentanoate in the cytosol_0. 2-Dehydro-3-deoxy-L-arabinonate hydro-lyase (EC 4.2.1.141, 4.2.1.43), encoded by fig|287.6638.peg.5807 or fig|287.6638.peg.5808.

Genes: fig|287.6638.peg.5504, fig|287.6638.peg.623, fig|287.6638.peg.5807, fig|287.6638.peg.5808

Subsystem: Ascorbate and aldarate metabolism